Glutathione metabolism in Bacillus atrophaeus 1942
Subsystem of AGORA2 Bacillus atrophaeus 1942, a genome-scale metabolic model of Bacillus atrophaeus 1942, version 2.01. It holds 10 reactions and 15 genes.

- L-cysteinylglycine + H2O -> L-cysteine + Glycine in the cytosol. Alanyl Aminopeptidase (Cys-Gly) (EC 3.4.11.1, 3.4.11.2, 3.4.11.23, 3.4.13.-, 3.4.13.18), encoded by (BATR1942_RS18590 or BATR1942_RS01375) or BATR1942_RS13305 or BATR1942_RS09985. Rhea 28786; KEGG R00899; MetaNetX MNXR95828.
- (gamma-Glutamylcysteine)n-glycine + Reduced glutathione <-> [Glu(-Cys)]n+1-Gly + Glycine in the cytosol. Glutathione:poly(4-glutamyl-cysteinyl)glycine 4-glutamylcysteinyltransferase, encoded by WP_003326642.1 or WP_003326011.1.
- N1,N8-Bis(glutathionyl)spermidine + Hydroperoxide <-> H2O + ROH + Trypanothione disulfide in the cytosol. trypanothione:hydroperoxide oxidoreductase, encoded by ahpC or WP_003327384.1 or WP_004430644.1.
- gamma-L-Glutamyl-L-cysteine -> 5-oxoprolinate + L-cysteine in the cytosol. (5-L-Glutamyl)-L-Amino-Acid 5-Glutamyltransferase (Cyclizing) (EC 2.3.2.4), encoded by WP_003329144.1. KEGG R02743; MetaNetX MNXR105350.
- 5-oxoprolinate + ATP + 2 H2O -> ADP + L-glutamate + H+ + phosphate in the cytosol. 5-Oxoproline Amidohydrolase (ATP-Hydrolysing) (Ir) (EC 3.5.2.9), encoded by WP_003326487.1 or BATR1942_RS16020. MetaNetX MNXR33124.
- L-3-Cyanoalanine + L-glutamate + H+ <-> gamma-Glutamyl-beta-cyanoalanine + H2O in the cytosol. (5-Glutamyl)-peptide:amino-acid 5-glutamyltransferase (EC 2.3.2.2), encoded by BATR1942_RS15300 or BATR1942_RS07020. MetaNetX MNXR74185.
- L-3-Cyanoalanine + L-glutamate + 2 H+ -> gamma-Glutamyl-3-aminopropiononitrile + CO2 + H2O in the cytosol. (5-Glutamyl)-peptide:amino-acid 5-glutamyltransferase (EC 2.3.2.2), encoded by BATR1942_RS07020 or BATR1942_RS15300. MetaNetX MNXR79647.
- L-cysteinylglycine + L-glutamate -> Reduced glutathione + H2O in the cytosol. Gamma-glutamyltransferase (EC 2.3.2.2), encoded by BATR1942_RS15300 or BATR1942_RS07020. MetaNetX MNXR31648.
- 15(S)-HPETE(1-) + 2 Reduced glutathione <-> Oxidized glutathione + H2O + (15S)-15-Hydroxy-5,8,11-cis-13-trans-eicosatetraenoate in the cytosol. Glutathione: 15-HPETE oxidoreductase, encoded by WP_003325695.1.
- 2 Reduced glutathione + Hydrogen peroxide -> Oxidized glutathione + 2 H2O in the cytosol. Glutathione Peroxidase (EC 1.11.1.9), encoded by WP_003325695.1 or WP_003325695.1. MetaNetX MNXR2828.